A KEGG organism pathway
Organism: Trichormus variabilis (Prokaryotes > Bacteria > Cyanobacteriota > Trichormus) (part 1 of 2)
Genes are placed on KEGG's reference pathway by orthology. The organism may not use every step.

[Reaction sequence 1]
Step 1: L-Glutamate => L-Glutamyl-tRNA(Glu). tRNA(Glu) + L-Glutamate + ATP <=> L-Glutamyl-tRNA(Glu) + Diphosphate + AMP (R05578, EC 6.1.1.17). Catalysed by glutamyl-tRNA synthetase: Ava_4861.
Step 2: L-Glutamyl-tRNA(Glu) => (S)-4-Amino-5-oxopentanoate. L-Glutamyl-tRNA(Glu) + NADPH + H+ <=> (S)-4-Amino-5-oxopentanoate + tRNA(Glu) + NADP+ (R04109, EC 1.2.1.70). Catalysed by glutamyl-tRNA reductase: Ava_3699.
Step 3: (S)-4-Amino-5-oxopentanoate => 5-Aminolevulinate. 5-Aminolevulinate <=> (S)-4-Amino-5-oxopentanoate (R02272, EC 5.4.3.8). Catalysed by glutamate-1-semialdehyde 2,1-aminomutase: Ava_4920.
Step 4: 5-Aminolevulinate => Porphobilinogen. 2 5-Aminolevulinate <=> Porphobilinogen + 2 H2O (R00036, EC 4.2.1.24). Catalysed by porphobilinogen synthase: Ava_1946, Ava_3297, Ava_B0225.
Step 5: Porphobilinogen => Hydroxymethylbilane. 4 Porphobilinogen + H2O <=> Hydroxymethylbilane + 4 Ammonia (R00084, EC 2.5.1.61). Catalysed by hydroxymethylbilane synthase: Ava_4774.
Step 6: Hydroxymethylbilane => Uroporphyrinogen III. Hydroxymethylbilane <=> Uroporphyrinogen III + H2O (R03165, EC 4.2.1.75). Catalysed by uroporphyrinogen-III synthase: Ava_3075; uroporphyrinogen III methyltransferase / synthase: Ava_3474.
Step 7: Uroporphyrinogen III => Coproporphyrinogen III. Uroporphyrinogen III <=> Coproporphyrinogen III + 4 CO2 (R03197, EC 4.1.1.37). Catalysed by uroporphyrinogen decarboxylase: Ava_1788.
Step 8: Coproporphyrinogen III => Protoporphyrinogen IX. Coproporphyrinogen III + Oxygen <=> Protoporphyrinogen IX + 2 CO2 + 2 H2O (R03220, EC 1.3.3.3). Catalysed by coproporphyrinogen III oxidase: Ava_4581, Ava_4996. Alternatively: Coproporphyrinogen III + 2 S-Adenosyl-L-methionine <=> Protoporphyrinogen IX + 2 CO2 + 2 L-Methionine + 2 5'-Deoxyadenosine (R06895, EC 1.3.98.3). Catalysed by oxygen-independent coproporphyrinogen III oxidase: Ava_3828, Ava_4393.
Step 9: Protoporphyrinogen IX => Protoporphyrin. Protoporphyrinogen IX + 3 Acceptor <=> Protoporphyrin + 3 Reduced acceptor (R12605, EC 1.3.99.-). Catalysed by protoporphyrinogen IX oxidase: Ava_2765.
Step 10: Protoporphyrin => Heme. Protoporphyrin + Fe2+ <=> Heme + 2 H+ (R00310, EC 4.98.1.1). Catalysed by protoporphyrin/coproporphyrin ferrochelatase: Ava_1574, Ava_2754.

[Reaction sequence 2 (genes listed for only part of it)]
Step 1: Chorismate <=> Isochorismate (R01717, EC 5.4.4.2). Catalysed by menaquinone-specific isochorismate synthase: Ava_2632.
Step 2: Isochorismate => 2-Succinyl-5-enolpyruvyl-6-hydroxy-3-cyclohexene-1-carboxylate. Isochorismate + 2-Oxoglutarate <=> 2-Succinyl-5-enolpyruvyl-6-hydroxy-3-cyclohexene-1-carboxylate + CO2 (R08165, EC 2.2.1.9). Catalysed by 2-succinyl-5-enolpyruvyl-6-hydroxy-3-cyclohexene-1-carboxylate synthase: Ava_4706.
Step 3: 2-Succinyl-5-enolpyruvyl-6-hydroxy-3-cyclohexene-1-carboxylate => (1R,6R)-6-Hydroxy-2-succinylcyclohexa-2,4-diene-1-carboxylate. 2-Succinyl-5-enolpyruvyl-6-hydroxy-3-cyclohexene-1-carboxylate <=> (1R,6R)-6-Hydroxy-2-succinylcyclohexa-2,4-diene-1-carboxylate + Pyruvate (R08166, EC 4.2.99.20). Catalysed by 2-succinyl-6-hydroxy-2,4-cyclohexadiene-1-carboxylate synthase: Ava_4319.
Step 4: (1R,6R)-6-Hydroxy-2-succinylcyclohexa-2,4-diene-1-carboxylate => 2-Succinylbenzoate. 2-Succinylbenzoate + H2O <=> (1R,6R)-6-Hydroxy-2-succinylcyclohexa-2,4-diene-1-carboxylate (R04031, EC 4.2.1.113). Catalysed by o-succinylbenzoate synthase: Ava_2635.
Step 5: 2-Succinylbenzoate => 2-Succinylbenzoyl-CoA. ATP + 2-Succinylbenzoate + CoA <=> AMP + Diphosphate + 2-Succinylbenzoyl-CoA (R04030, EC 6.2.1.26). Catalysed by o-succinylbenzoate---CoA ligase: Ava_2636.
Step 6: 2-Succinylbenzoyl-CoA => 1,4-Dihydroxy-2-naphthoyl-CoA. 2-Succinylbenzoyl-CoA <=> 1,4-Dihydroxy-2-naphthoyl-CoA + H2O (R07263, EC 4.1.3.36). Catalysed by naphthoate synthase: Ava_0166.
Step 7: 1,4-Dihydroxy-2-naphthoyl-CoA => 1,4-Dihydroxy-2-naphthoate. 1,4-Dihydroxy-2-naphthoyl-CoA + H2O <=> 1,4-Dihydroxy-2-naphthoate + CoA (R07262, EC 3.1.2.28). Catalysed by 1,4-dihydroxy-2-naphthoyl-CoA hydrolase: Ava_0397.
Step 8: 1,4-Dihydroxy-2-naphthoate => 2-Carboxy-1,4-naphthoquinone. Reaction R12254. No gene is listed for this step.
Step 9: 2-Carboxy-1,4-naphthoquinone + Phytyl diphosphate => 2-Phytyl-1,4-naphthoquinone. Phytyl diphosphate + 2-Carboxy-1,4-naphthoquinone <=> 2-Phytyl-1,4-naphthoquinone + Diphosphate + CO2 (R12255, EC 2.5.1.130). Catalysed by 2-carboxy-1,4-naphthoquinone phytyltransferase: Ava_2633.
Step 10: 2-Phytyl-1,4-naphthoquinone => Demethylphylloquinol. 2-Phytyl-1,4-naphthoquinone + NADPH + H+ <=> Demethylphylloquinol + NADP+ (R11061, EC 1.6.5.12). Catalysed by demethylphylloquinone reductase: Ava_0810.
Step 11: Demethylphylloquinol => Phylloquinol. Demethylphylloquinol + S-Adenosyl-L-methionine <=> Phylloquinol + S-Adenosyl-L-homocysteine (R04994, EC 2.1.1.329). Catalysed by demethylphylloquinol methyltransferase: Ava_1422.

[Reaction sequence 3]
Step 1: Phytyl diphosphate + Homogentisate => 2-Methyl-6-phytylquinol. Phytyl diphosphate + Homogentisate <=> 2-Methyl-6-phytylquinol + Diphosphate + CO2 (R07500, EC 2.5.1.115). Catalysed by homogentisate phytyltransferase / homogentisate geranylgeranyltransferase: Ava_3472.
Step 2: 2-Methyl-6-phytylquinol => 2,3-Dimethyl-5-phytylquinol. 2-Methyl-6-phytylquinol + S-Adenosyl-L-methionine <=> 2,3-Dimethyl-5-phytylquinol + S-Adenosyl-L-homocysteine (R07501, EC 2.1.1.295). Catalysed by MPBQ/MSBQ methyltransferase: Ava_1078.
Step 3: 2,3-Dimethyl-5-phytylquinol <=> gamma-Tocopherol (R07502, EC 5.5.1.24). Catalysed by tocopherol cyclase: Ava_2735.
Step 4: gamma-Tocopherol => alpha-Tocopherol. S-Adenosyl-L-methionine + gamma-Tocopherol <=> S-Adenosyl-L-homocysteine + alpha-Tocopherol (R07236, EC 2.1.1.95). Catalysed by tocopherol O-methyltransferase: Ava_4806.
Step 5: From the product of step 1: 2-Methyl-6-phytylquinol <=> delta-Tocopherol (R07503, EC 5.5.1.24). Catalysed by tocopherol cyclase: Ava_2735.
Step 6: delta-Tocopherol => beta-Tocopherol. delta-Tocopherol + S-Adenosyl-L-methionine <=> beta-Tocopherol + S-Adenosyl-L-homocysteine (R07504, EC 2.1.1.95). Catalysed by tocopherol O-methyltransferase: Ava_4806.
Step 7: From the substrate of step 1: Geranylgeranyl diphosphate + Homogentisate => 6-Geranylgeranyl-2-methylbenzene-1,4-diol. Geranylgeranyl diphosphate + Homogentisate <=> Diphosphate + 6-Geranylgeranyl-2-methylbenzene-1,4-diol + CO2 (R10708, EC 2.5.1.116). Catalysed by homogentisate phytyltransferase / homogentisate geranylgeranyltransferase: Ava_3472.
Step 8: 6-Geranylgeranyl-2-methylbenzene-1,4-diol => 6-Geranylgeranyl-2,3-dimethylbenzene-1,4-diol. S-Adenosyl-L-methionine + 6-Geranylgeranyl-2-methylbenzene-1,4-diol <=> S-Adenosyl-L-homocysteine + 6-Geranylgeranyl-2,3-dimethylbenzene-1,4-diol (R10710, EC 2.1.1.295). Catalysed by MPBQ/MSBQ methyltransferase: Ava_1078.
Step 9: 6-Geranylgeranyl-2,3-dimethylbenzene-1,4-diol => gamma-Tocotrienol. gamma-Tocotrienol <=> 6-Geranylgeranyl-2,3-dimethylbenzene-1,4-diol (R10624, EC 5.5.1.24). Catalysed by tocopherol cyclase: Ava_2735.
Step 10: gamma-Tocotrienol => alpha-Tocotrienol. S-Adenosyl-L-methionine + gamma-Tocotrienol <=> S-Adenosyl-L-homocysteine + alpha-Tocotrienol (R10491, EC 2.1.1.95). Catalysed by tocopherol O-methyltransferase: Ava_4806.
Step 11: From the product of step 7: 6-Geranylgeranyl-2-methylbenzene-1,4-diol => delta-Tocotrienol. delta-Tocotrienol <=> 6-Geranylgeranyl-2-methylbenzene-1,4-diol (R10623, EC 5.5.1.24). Catalysed by tocopherol cyclase: Ava_2735.
Step 12: delta-Tocotrienol => beta-Tocotrienol. S-Adenosyl-L-methionine + delta-Tocotrienol <=> S-Adenosyl-L-homocysteine + beta-Tocotrienol (R10492, EC 2.1.1.95). Catalysed by tocopherol O-methyltransferase: Ava_4806.

[Reaction sequence 4]
Step 1: UMP <=> UDP. ATP + UMP <=> ADP + UDP (R00158, EC 2.7.4.22). Catalysed by uridylate kinase: Ava_0628.
Step 2: UDP <=> UTP. ATP + UDP <=> ADP + UTP (R00156, EC 2.7.4.6). Catalysed by nucleoside-diphosphate kinase: Ava_3424.
Step 3: UTP => CTP. ATP + UTP + Ammonia <=> ADP + Orthophosphate + CTP (R00571, EC 6.3.4.2). Catalysed by CTP synthase: Ava_2267. Alternatively: ATP + UTP + L-Glutamine + H2O <=> ADP + Orthophosphate + CTP + L-Glutamate (R00573, EC 6.3.4.2). Catalysed by CTP synthase: Ava_2267.
Step 4: CTP <=> CDP. ATP + CDP <=> ADP + CTP (R00570, EC 2.7.4.6). Catalysed by nucleoside-diphosphate kinase: Ava_3424.

[Reaction sequence 5]
Step 1: L-Aspartate => Iminoaspartate. L-Aspartate + Oxygen <=> Iminoaspartate + Hydrogen peroxide (R00481, EC 1.4.3.16). Catalysed by L-aspartate oxidase: Ava_0636.
Step 2: Iminoaspartate => Quinolinate. Quinolinate + 2 H2O + Orthophosphate <=> Iminoaspartate + Glycerone phosphate (R04292, EC 2.5.1.72). Catalysed by quinolinate synthase: Ava_1991.
Step 3: Quinolinate => Nicotinate D-ribonucleotide. Nicotinate D-ribonucleotide + Diphosphate + CO2 <=> Quinolinate + 5-Phospho-alpha-D-ribose 1-diphosphate (R03348, EC 2.4.2.19). Catalysed by nicotinate-nucleotide pyrophosphorylase (carboxylating): Ava_3136.
Step 4: Nicotinate D-ribonucleotide => Deamino-NAD+. ATP + Nicotinate D-ribonucleotide <=> Diphosphate + Deamino-NAD+ (R03005, EC 2.7.7.18). Catalysed by nicotinate-nucleotide adenylyltransferase: Ava_0415, Ava_2319.
Step 5: Deamino-NAD+ => NAD+. ATP + Deamino-NAD+ + L-Glutamine + H2O <=> AMP + Diphosphate + NAD+ + L-Glutamate (R00257, EC 6.3.5.1). Catalysed by NAD+ synthase (glutamine-hydrolysing): Ava_0417.

[Reaction sequence 6]
Step 1: Pantothenate => D-4'-Phosphopantothenate. ATP + Pantothenate <=> ADP + D-4'-Phosphopantothenate (R03018, EC 2.7.1.33). Catalysed by type III pantothenate kinase: Ava_1801.
Step 2: D-4'-Phosphopantothenate => (R)-4'-Phosphopantothenoyl-L-cysteine. CTP + D-4'-Phosphopantothenate + L-Cysteine <=> CMP + Diphosphate + (R)-4'-Phosphopantothenoyl-L-cysteine (R04231, EC 6.3.2.5). Catalysed by phosphopantothenoylcysteine decarboxylase / phosphopantothenate---cysteine ligase: Ava_3811.
Step 3: (R)-4'-Phosphopantothenoyl-L-cysteine => Pantetheine 4'-phosphate. (R)-4'-Phosphopantothenoyl-L-cysteine <=> Pantetheine 4'-phosphate + CO2 (R03269, EC 4.1.1.36). Catalysed by phosphopantothenoylcysteine decarboxylase / phosphopantothenate---cysteine ligase: Ava_3811.
Step 4: Pantetheine 4'-phosphate => Dephospho-CoA. ATP + Pantetheine 4'-phosphate <=> Diphosphate + Dephospho-CoA (R03035, EC 2.7.7.3). Catalysed by pantetheine-phosphate adenylyltransferase: Ava_1966.
Step 5: Dephospho-CoA => CoA. ATP + Dephospho-CoA <=> ADP + CoA (R00130, EC 2.7.1.24). Catalysed by dephospho-CoA kinase: Ava_0282.

[Reaction sequence 7]
Step 1: GTP => (8S)-3',8-Cyclo-7,8-dihydroguanosine 5'-triphosphate. GTP + S-Adenosyl-L-methionine + Reduced acceptor <=> (8S)-3',8-Cyclo-7,8-dihydroguanosine 5'-triphosphate + 5'-Deoxyadenosine + L-Methionine + Acceptor (R09394, EC 4.1.99.22). Catalysed by GTP 3',8-cyclase: Ava_1830.
Step 2: (8S)-3',8-Cyclo-7,8-dihydroguanosine 5'-triphosphate => Precursor Z. (8S)-3',8-Cyclo-7,8-dihydroguanosine 5'-triphosphate + H2O <=> Precursor Z + Diphosphate (R11372, EC 4.6.1.17). Catalysed by cyclic pyranopterin monophosphate synthase: Ava_3399.
Step 3: Precursor Z => Molybdopterin. Precursor Z + 2 Thiocarboxy-[sulfur-carrier protein] <=> Molybdopterin + 2 Sulfur-carrier protein (R09395, EC 2.8.1.12). Catalysed by molybdopterin synthase catalytic subunit: Ava_4754.
Step 4: Molybdopterin => Adenylated molybdopterin. ATP + Molybdopterin <=> Diphosphate + Adenylated molybdopterin (R09726, EC 2.7.7.75). Catalysed by molybdopterin adenylyltransferase: Ava_0592.
Step 5: Adenylated molybdopterin => Molybdoenzyme molybdenum cofactor. Adenylated molybdopterin + Molybdate <=> Molybdoenzyme molybdenum cofactor + AMP + H2O (R09735, EC 2.10.1.1). Catalysed by molybdopterin molybdotransferase: Ava_2380.

[Reaction sequence 8]
Step 1: Pimeloyl-[acyl-carrier protein] => 8-Amino-7-oxononanoate. Pimeloyl-[acyl-carrier protein] + L-Alanine <=> 8-Amino-7-oxononanoate + Acyl-carrier protein + CO2 (R10124, EC 2.3.1.47). Catalysed by 8-amino-7-oxononanoate synthase: Ava_2819.
Step 2: New starting compound: Pimeloyl-CoA => 8-Amino-7-oxononanoate. Pimeloyl-CoA + L-Alanine <=> 8-Amino-7-oxononanoate + CoA + CO2 (R03210, EC 2.3.1.47). Catalysed by 8-amino-7-oxononanoate synthase: Ava_2819.
Step 3: 8-Amino-7-oxononanoate => 8-Amino-7-(carboxyamino)nonanoate. 8-Amino-7-oxononanoate + Protein lysine + CO2 <=> 8-Amino-7-(carboxyamino)nonanoate + [Protein]-(S)-2-amino-6-oxohexanoate (R12935, EC 2.6.1.121). Catalysed by 8-amino-7-oxononanoate carboxylating dehydrogenase: Ava_0372.
Step 4: 8-Amino-7-(carboxyamino)nonanoate => Dethiobiotin. 8-Amino-7-(carboxyamino)nonanoate + ATP <=> Dethiobiotin + ADP + Orthophosphate (R12934, EC 6.3.3.3). Catalysed by dethiobiotin synthetase: Ava_1996.
Step 5: Dethiobiotin => Biotin. Dethiobiotin + Sulfur donor + 2 S-Adenosyl-L-methionine + 2 e- + 2 H+ <=> Biotin + 2 L-Methionine + 2 5'-Deoxyadenosine (R01078, EC 2.8.1.6). Catalysed by biotin synthase: Ava_4389.

[Reaction sequence 9]
Step 1: IMP => N6-(1,2-Dicarboxyethyl)-AMP. GTP + IMP + L-Aspartate <=> GDP + Orthophosphate + N6-(1,2-Dicarboxyethyl)-AMP (R01135, EC 6.3.4.4). Catalysed by adenylosuccinate synthase: Ava_2053.
Step 2: N6-(1,2-Dicarboxyethyl)-AMP => AMP. N6-(1,2-Dicarboxyethyl)-AMP <=> Fumarate + AMP (R01083, EC 4.3.2.2). Catalysed by adenylosuccinate lyase: Ava_3410.
Step 3: AMP => ADP. ATP + AMP <=> 2 ADP (R00127, EC 2.7.4.3). Catalysed by adenylate kinase: Ava_0710, Ava_2670.
Step 4: ADP => ATP. ATP + NDP <=> ADP + Nucleoside triphosphate (R00331, EC 2.7.4.6). Catalysed by nucleoside-diphosphate kinase: Ava_3424.

[Reaction sequence 10]
Step 1: Octanoyl-[acp] => [Lipoyl-carrier protein E2]-N6-octanoyl-L-lysine. Octanoyl-[acp] + Lipoyl-carrier protein E2 <=> [Lipoyl-carrier protein E2]-N6-octanoyl-L-lysine + Acyl-carrier protein (R12427, EC 2.3.1.181). Catalysed by lipoyl(octanoyl) transferase: Ava_3883.
Step 2: [Lipoyl-carrier protein E2]-N6-octanoyl-L-lysine => Enzyme N6-(dihydrolipoyl)lysine. [Lipoyl-carrier protein E2]-N6-octanoyl-L-lysine + [Fe-S] cluster scaffold protein carrying a [4Fe-4S]2+ cluster + 2 S-Adenosyl-L-methionine + 2 Reduced [2Fe-2S] ferredoxin + 8 H+ <=> Enzyme N6-(dihydrolipoyl)lysine + [Fe-S] cluster scaffold protein + 2 Hydrogen sulfide + 4 Fe2+ + 2 L-Methionine + 2 5'-Deoxyadenosine + 2 Oxidized [2Fe-2S] ferredoxin (R12423, EC 2.8.1.8). Catalysed by lipoyl synthase: Ava_1162, Ava_3006.
Step 3: From the substrate of step 1: Octanoyl-[acp] => [Glycine cleavage system H]-N6-octanoyl-L-lysine. Octanoyl-[acp] + Glycine cleavage system H <=> [Glycine cleavage system H]-N6-octanoyl-L-lysine + Acyl-carrier protein (R12428, EC 2.3.1.181). Catalysed by lipoyl(octanoyl) transferase: Ava_3883.
Step 4: [Glycine cleavage system H]-N6-octanoyl-L-lysine => Dihydrolipoylprotein. [Glycine cleavage system H]-N6-octanoyl-L-lysine + [Fe-S] cluster scaffold protein carrying a [4Fe-4S]2+ cluster + 2 S-Adenosyl-L-methionine + 2 Reduced [2Fe-2S] ferredoxin + 8 H+ <=> Dihydrolipoylprotein + [Fe-S] cluster scaffold protein + 2 Hydrogen sulfide + 4 Fe2+ + 2 L-Methionine + 2 5'-Deoxyadenosine + 2 Oxidized [2Fe-2S] ferredoxin (R12424, EC 2.8.1.8). Catalysed by lipoyl synthase: Ava_1162, Ava_3006.

[Reaction sequence 11 (genes listed for only part of it)]
Step 1: Uroporphyrinogen III => Precorrin 2. 2 S-Adenosyl-L-methionine + Uroporphyrinogen III <=> 2 S-Adenosyl-L-homocysteine + Precorrin 2 (R03194, EC 2.1.1.107). Catalysed by uroporphyrin-III C-methyltransferase: Ava_2922; uroporphyrinogen III methyltransferase / synthase: Ava_3474.
Step 2: Precorrin 2 => Sirohydrochlorin. Reaction R03947. No gene is listed for this step.
Step 3: Sirohydrochlorin => Cobalt-sirohydrochlorin. Sirohydrochlorin + Cobalt ion <=> Cobalt-sirohydrochlorin + 2 H+ (R05807, EC 4.99.1.3). Catalysed by sirohydrochlorin cobaltochelatase: Ava_2921.
Step 4: Cobalt-sirohydrochlorin => Cobalt-factor III. Cobalt-sirohydrochlorin + S-Adenosyl-L-methionine <=> Cobalt-factor III + S-Adenosyl-L-homocysteine (R05808, EC 2.1.1.151). Catalysed by precorrin-2/cobalt-factor-2 C20-methyltransferase: Ava_2865.
Step 5: Cobalt-factor III => Cobalt-precorrin 4. S-Adenosyl-L-methionine + Cobalt-factor III + Reduced acceptor <=> S-Adenosyl-L-homocysteine + Cobalt-precorrin 4 + Acceptor (R11580, EC 2.1.1.272). Catalysed by cobalt-precorrin 5A hydrolase / cobalt-factor III methyltransferase / precorrin-3B C17-methyltransferase: Ava_2863.
Step 6: Cobalt-precorrin 4 => Cobalt-precorrin 5A. Cobalt-precorrin 4 + S-Adenosyl-L-methionine <=> Cobalt-precorrin 5A + S-Adenosyl-L-homocysteine (R05810, EC 2.1.1.271). Catalysed by precorrin-4/cobalt-precorrin-4 C11-methyltransferase: Ava_1968.
Step 7: Cobalt-precorrin 5A => Cobalt-precorrin 5B. Cobalt-precorrin 5A + H2O <=> Cobalt-precorrin 5B + Acetaldehyde (R07772, EC 3.7.1.12). Catalysed by cobalt-precorrin 5A hydrolase / cobalt-factor III methyltransferase / precorrin-3B C17-methyltransferase: Ava_2863.
Step 8: Cobalt-precorrin 5B => Cobalt-precorrin 6. Cobalt-precorrin 5B + S-Adenosyl-L-methionine <=> Cobalt-precorrin 6 + S-Adenosyl-L-homocysteine (R07773, EC 2.1.1.195). Catalysed by cobalt-precorrin-5B (C1)-methyltransferase: Ava_1053.
Step 9: Cobalt-precorrin 6 => Cobalt-dihydro-precorrin 6. Cobalt-precorrin 6 + NADH + H+ <=> Cobalt-dihydro-precorrin 6 + NAD+ (R05812, EC 1.3.1.106). Catalysed by precorrin-6A/cobalt-precorrin-6A reductase: Ava_0256.
Step 10: Cobalt-dihydro-precorrin 6 => Cobalt-precorrin 7. Cobalt-dihydro-precorrin 6 + S-Adenosyl-L-methionine <=> Cobalt-precorrin 7 + S-Adenosyl-L-homocysteine + CO2 (R07774, EC 2.1.1.196). Catalysed by precorrin-6B C5,15-methyltransferase / cobalt-precorrin-6B C5,C15-methyltransferase: Ava_3558; cobalt-precorrin-6B (C15)-methyltransferase: Ava_1817.
Step 11: Cobalt-precorrin 7 => Cobalt-precorrin 8. Cobalt-precorrin 7 + S-Adenosyl-L-methionine <=> Cobalt-precorrin 8 + S-Adenosyl-L-homocysteine (R07775, EC 2.1.1.289). Catalysed by precorrin-6B C5,15-methyltransferase / cobalt-precorrin-6B C5,C15-methyltransferase: Ava_3558.
Step 12: Cobalt-precorrin 8 <=> Cobyrinate (R05814, EC 5.4.99.60). Catalysed by precorrin-8X/cobalt-precorrin-8 methylmutase: Ava_0476, Ava_3862.
Step 13: Cobyrinate => Cob(II)yrinate a,c diamide. Cobyrinate + 2 L-Glutamine + 2 ATP + 2 H2O <=> Cob(II)yrinate a,c diamide + 2 L-Glutamate + 2 ADP + 2 Orthophosphate (R05815, EC 6.3.5.11). Catalysed by cobyrinic acid a,c-diamide synthase: Ava_1768.

[Reaction sequence 12 (genes listed for only part of it)]
Step 1: Uroporphyrinogen III => Precorrin 2. Reaction R03194 (Ava_2922, Ava_3474), as in step 1 of reaction sequence 11.
Step 2: Precorrin 2 => Precorrin 3A. S-Adenosyl-L-methionine + Precorrin 2 <=> S-Adenosyl-L-homocysteine + Precorrin 3A + H+ (R03948, EC 2.1.1.130). Catalysed by precorrin-2/cobalt-factor-2 C20-methyltransferase: Ava_2865.
Step 3: Precorrin 3A => Precorrin 3B. Reaction R05217. No gene is listed for this step.
Step 4: Precorrin 3B => Precorrin 4. S-Adenosyl-L-methionine + Precorrin 3B <=> S-Adenosyl-L-homocysteine + Precorrin 4 (R05180, EC 2.1.1.131). Catalysed by cobalt-precorrin 5A hydrolase / cobalt-factor III methyltransferase / precorrin-3B C17-methyltransferase: Ava_2863.
Step 5: Precorrin 4 => Precorrin 5. S-Adenosyl-L-methionine + Precorrin 4 <=> S-Adenosyl-L-homocysteine + Precorrin 5 (R05181, EC 2.1.1.133). Catalysed by precorrin-4/cobalt-precorrin-4 C11-methyltransferase: Ava_1968.
Step 6: Precorrin 5 => Precorrin 6X. Reaction R05219. No gene is listed for this step.
Step 7: Precorrin 6X => Precorrin 6Y. Precorrin 6Y + NADP+ <=> Precorrin 6X + NADPH + H+ (R05150, EC 1.3.1.54). Catalysed by precorrin-6A/cobalt-precorrin-6A reductase: Ava_0256.
Step 8: Precorrin 6Y => Precorrin 8X. 2 S-Adenosyl-L-methionine + Precorrin 6Y <=> 2 S-Adenosyl-L-homocysteine + Precorrin 8X + CO2 (R05149, EC 2.1.1.132). Catalysed by precorrin-6B C5,15-methyltransferase / cobalt-precorrin-6B C5,C15-methyltransferase: Ava_3558.
Step 9: Precorrin 8X <=> Hydrogenobyrinate (R05177, EC 5.4.99.61). Catalysed by precorrin-8X/cobalt-precorrin-8 methylmutase: Ava_0476, Ava_3862.
Step 10: Hydrogenobyrinate => Hydrogenobyrinate a,c diamide. Hydrogenobyrinate + 2 L-Glutamine + 2 ATP + 2 H2O <=> Hydrogenobyrinate a,c diamide + 2 Orthophosphate + 2 L-Glutamate + 2 ADP (R05224, EC 6.3.5.9). Catalysed by cobyrinic acid a,c-diamide synthase: Ava_1768.
Step 11: Hydrogenobyrinate a,c diamide => Cob(II)yrinate a,c diamide. Hydrogenobyrinate a,c diamide + Cobalt ion + ATP + H2O <=> Cob(II)yrinate a,c diamide + Orthophosphate + ADP + H+ (R05227, EC 6.6.1.2). Catalysed by cobaltochelatase CobN: Ava_1167.

[Reaction sequence 13 (genes listed for only part of it)]
Step 1: GTP => 2,5-Diamino-6-(5-phospho-D-ribosylamino)pyrimidin-4(3H)-one. GTP + 4 H2O <=> Formate + 2,5-Diamino-6-(5-phospho-D-ribosylamino)pyrimidin-4(3H)-one + 2 Orthophosphate (R00425, EC 3.5.4.25). Catalysed by 3,4-dihydroxy 2-butanone 4-phosphate synthase / GTP cyclohydrolase II: Ava_3515.
Step 2: 2,5-Diamino-6-(5-phospho-D-ribosylamino)pyrimidin-4(3H)-one => 5-Amino-6-(5'-phosphoribosylamino)uracil. 2,5-Diamino-6-(5-phospho-D-ribosylamino)pyrimidin-4(3H)-one + H2O <=> 5-Amino-6-(5'-phosphoribosylamino)uracil + Ammonia (R03459, EC 3.5.4.26). Catalysed by diaminohydroxyphosphoribosylaminopyrimidine deaminase / 5-amino-6-(5-phosphoribosylamino)uracil reductase: Ava_1457.
Step 3: 5-Amino-6-(5'-phosphoribosylamino)uracil => 5-Amino-6-(5'-phospho-D-ribitylamino)uracil. 5-Amino-6-(5'-phospho-D-ribitylamino)uracil + NADP+ <=> 5-Amino-6-(5'-phosphoribosylamino)uracil + NADPH + H+ (R03458, EC 1.1.1.193). Catalysed by diaminohydroxyphosphoribosylaminopyrimidine deaminase / 5-amino-6-(5-phosphoribosylamino)uracil reductase: Ava_1457.
Step 4: 5-Amino-6-(5'-phospho-D-ribitylamino)uracil => 5-Amino-6-(1-D-ribitylamino)uracil. Reaction R07280. No gene is listed for this step.
Step 5: New starting compound: D-Ribulose 5-phosphate => L-3,4-Dihydroxybutan-2-one 4-phosphate. D-Ribulose 5-phosphate <=> L-3,4-Dihydroxybutan-2-one 4-phosphate + Formate (R07281, EC 4.1.99.12). Catalysed by 3,4-dihydroxy 2-butanone 4-phosphate synthase / GTP cyclohydrolase II: Ava_3515.

This pathway is Biosynthesis of cofactors - Trichormus variabilis.
KEGG pathway ava01240
Class: Pathway map
